Oscillatoria-nigro-viridis (paromita98/RECONSTRUCTION-OF-GENOME-SCALE-METABOLIC-MODEL): erythritol biosynthesis I
Organism: an organism or community that the file does not name
4 reactions and 1 gene.

reaction | equation | compartment | EC | gene rule | PMID
Ethanol:NADP+ oxidoreductase | NADP + Ethanol <-> H+ + NADPH + Acetaldehyde | cytosol | 1.1.1.2 | NC_019729_1_1984185_1985189 | -
Glycerol:NADP+ oxidoreductase | NADP + Glycerol <-> H+ + NADPH + D-Glyceraldehyde | cytosol | 1.1.1.2 | NC_019729_1_1984185_1985189 | -
indole-3-ethanol:NADP+ oxidoreductase | NADP + Tryptophol <-> H+ + NADPH + Indoleacetaldehyde | cytosol | 1.1.1.2 | NC_019729_1_1984185_1985189 | -
6-Hydroxyhexanoate:NADP+ oxidoreductase | NADP + 6-Hydroxyhexanoate <-> H+ + NADPH + 6-Oxohexanoate | cytosol | 1.1.1.2 | NC_019729_1_1984185_1985189 | -